branched-chain alpha-keto acid dehydrogenase complex (for 2-oxoisovalerate) in an organism or community that the file does not name
Subsystem of new_model_v3 (LewisLabUCSD/celegans_reconciliation), a genome-scale metabolic model of an organism or community that the file does not name. It holds 4 reactions and 3 genes.

1. 2-keto-isovalerate dehydrogenase (lipoamide) (1_2_4_4_RXN_m), EC 1.2.4.4
   3-Methyl-2-oxobutanoate + [apo BCAA dehydrogenase E2 protein] N6-(lipoyl)lysine => CO2 + [apo BCAA dehydrogenase E2 protein] N6-(S-[2-methylpropanoyl]dihydrolipoyl)lysine  (mitochondrion)
   Genes: (Y39E4A.3) or (F27D4.5)
   Note: proteins: MONOMER909-2525, F27D4.5

2. Dihydrolipoyllysine-residue (2-methylpropanoyl)transferase (2_3_1_168_RXN_m), EC 2.3.1.168
   CoA + [apo BCAA dehydrogenase E2 protein] N6-(S-[2-methylpropanoyl]dihydrolipoyl)lysine => Isobutyryl-CoA + [apo BCAA dehydrogenase E2 protein] N6-(dihydrolipoyl)lysine  (mitochondrion)
   Genes: ZK669.4
   Note: proteins: ZK669.4

3. 2-keto-isovalerate dehydrogenase (lipoamide) (1_2_4_4_RXN_c), EC 1.2.4.4
   3-Methyl-2-oxobutanoate + [apo BCAA dehydrogenase E2 protein] N6-(lipoyl)lysine => CO2 + [apo BCAA dehydrogenase E2 protein] N6-(S-[2-methylpropanoyl]dihydrolipoyl)lysine  (cytosol)
   Genes: (Y39E4A.3) or (F27D4.5)
   Note: proteins: MONOMER909-2525, F27D4.5

4. Dihydrolipoyllysine-residue (2-methylpropanoyl)transferase (2_3_1_168_RXN_c), EC 2.3.1.168
   CoA + [apo BCAA dehydrogenase E2 protein] N6-(S-[2-methylpropanoyl]dihydrolipoyl)lysine => Isobutyryl-CoA + [apo BCAA dehydrogenase E2 protein] N6-(dihydrolipoyl)lysine  (cytosol)
   Genes: ZK669.4
   Note: proteins: ZK669.4

Genes: Y39E4A.3, F27D4.5, ZK669.4